Lactobacillus delbrueckii subsp. delbrueckii DSM 20074 = JCM 1012 (Tjmoutinho/Lactobacillus): Folate biosynthesis
Organism: Lactobacillus delbrueckii subsp. delbrueckii DSM 20074 = JCM 1012
4 reactions and 2 genes.
The model file names no subsystems; reactions are grouped by the subsystem or pathway that their identifiers have in BiGG, VMH, KEGG or MetaCyc, so a group may be only a fragment of its pathway.

- ABEE + 2-Amino-4-hydroxy-6-hydroxymethyl-7-8-dihydropteridinediphosphate → PPi + H+ + Dihydropteroate in the cytosol. 2-amino-4-hydroxy-6-hydroxymethyl-7,8-dihydropteridine-diphosphate:4-aminobenzoate 2-amino-4-hydroxydihydropteridine-6-methenyltransferase (EC 2.5.1.15), encoded by 1423823_._3_._peg_._1733.
- ABEE + 6-hydroxymethyl dihydropterin ⇌ H2O + Dihydropteroate in the cytosol. 2-amino-4-hydroxy-6-hydroxymethyl-7,8-dihydropteridine:4-aminobenzoate 2-amino-4-hydroxydihydropteridine-6-methenyltransferase (EC 2.5.1.15), encoded by 1423823_._3_._peg_._1733.
- ATP + L-Glutamate + Dihydropteroate → ADP + Phosphate + H+ + Dihydrofolate in the cytosol. 7,8-dihydropteroate:L-glutamate ligase (ADP-forming) (EC 6.3.2.12, 6.3.2.17), encoded by 1423823_._3_._peg_._622 and 1423823_._3_._peg_._622.
- ATP + L-Glutamate + Tetrahydrofolate → ADP + Phosphate + H+ + THF-L-glutamate in the cytosol. Tetrahydrofolate:L-glutamate gamma-ligase (ADP-forming) (EC 6.3.2.17), encoded by 1423823_._3_._peg_._622 and 1423823_._3_._peg_._622.

Genes: 1423823_._3_._peg_._1733, 1423823_._3_._peg_._622